Tyrosine metabolism in Hafnia alvei ATCC 51873
Subsystem of AGORA2 Hafnia alvei ATCC 51873, a genome-scale metabolic model of Hafnia alvei ATCC 51873, version 2.01. It holds 15 reactions and 27 genes.
Reactions are grouped by the subsystem they have in other AGORA2 strains.

reaction | equation | compartment | EC | gene rule | PMID
34DHOXPEGOX: 3, 4-Dihydroxyphenylethyleneglycol:NAD+ Oxidoreductase | 3,4-Dihydroxymandelaldehyde + proton + Nicotinamide adenine dinucleotide - reduced ⇌ 3,4-Dihydroxyphenylethyleneglycol + Nicotinamide adenine dinucleotide | cytoplasm | 1.1.1.1 | g.23113.CDS.2738 or g.23113.CDS.3296 or g.23113.CDS.918 or g.23113.CDS.2842 | -
3HPHACOX: 3-Hydroxyphenylacetate,NADH:oxygen oxidoreductase (3-hydroxylating) | 3-Hydroxyphenylacetate + proton + Nicotinamide adenine dinucleotide - reduced + O2 → (3,4-dihydroxyphenyl)acetate + Water + Nicotinamide adenine dinucleotide | cytoplasm | 1.14.13.3 | g.23113.CDS.3937 | -
DHPDO: 3,4-dihydroxyphenylacetate 2,3-dioxygenase | (3,4-dihydroxyphenyl)acetate + O2 → 5-Carboxymethyl-2-hydroxymuconate semialdehyde + proton | cytoplasm | 1.13.11.15 | g.23113.CDS.3156 or g.23113.CDS.3156 | -
4C2HM6SADH: 4 carboxy 2 hydroxymuconate 6 semialdehyde dehydrogenase | 5-Carboxymethyl-2-hydroxymuconate semialdehyde + Water + Nicotinamide adenine dinucleotide → 5-Carboxymethyl-2-hydroxymuconate + 2 proton + Nicotinamide adenine dinucleotide - reduced | cytoplasm | 1.1.1.312 | g.23113.CDS.3374 or g.23113.CDS.3121 | -
5CM2HMUDI: 5 carboxymethyl 2 hydroxymuconate delta isomerase | 5-Carboxymethyl-2-hydroxymuconate ⇌ 5-Carboxy-2-oxohept-3-enedioate | cytoplasm | 5.3.3.10 | g.23113.CDS.3004 | -
5C2O3EDDC: 5 carboxy 2 oxohept 3 enedioate decarboxylation | 5-Carboxy-2-oxohept-3-enedioate + proton → 2-Hydroxyhepta-2-4-dienedioate + Carbon dioxide | cytoplasm | 4.1.1.68 | g.23113.CDS.3444 or g.23113.CDS.3625 | -
HHDDI: 2-hydroxyhepta-2,4-diene-1,7-dioate isomerase | 2-Hydroxyhepta-2-4-dienedioate ⇌ 2-Oxohept-3-ene-1,7-dioate | cytoplasm | 4.1.1.68 | g.23113.CDS.3444 or g.23113.CDS.3625 | -
OHEDH: 2-oxo-hept-3-ene-1,7-dioate hydratase | 2-Oxohept-3-ene-1,7-dioate + Water → 2,4-Dihydroxyhept-2-enedioate | cytoplasm | 4.2.1.- | g.23113.CDS.3224 | -
4HP34DHPD: 4-hydroxyphenylacetate,nadh[c]:oxygen oxidoreductase (3-hydroxylating) | 4-hydroxyphenylacetate + proton + Nicotinamide adenine dinucleotide - reduced + O2 → (3,4-dihydroxyphenyl)acetate + Water + Nicotinamide adenine dinucleotide | cytoplasm | 1.14.13.3 | g.23113.CDS.3937 | -
L_AROND: Arogenate dehydrogenase (NAD+) | L-Arogenate + Nicotinamide adenine dinucleotide ⇌ Carbon dioxide + Nicotinamide adenine dinucleotide - reduced + L-tyrosine | cytoplasm | 1.3.1.43 | 1002364.3.780_10_23.peg | -
2IMZS: 2-iminoacetate synthase | S-Adenosyl-L-methionine + Nicotinamide adenine dinucleotide phosphate - reduced + L-tyrosine ⇌ 5-Deoxyadenosine + proton + Iminoglycine + L-methionine + Nicotinamide adenine dinucleotide phosphate + p-Cresol | cytoplasm | - | 1002364.3.279.peg | -
TYRTA: Tyrosine Transaminase | 2-Oxoglutarate + L-tyrosine ⇌ 3-(4-hydroxyphenyl)pyruvate + L-glutamate | cytoplasm | 2.6.1.1, 2.6.1.5, 2.6.1.57, 2.6.1.9 | 1002364.3.2103_21.peg or 1002364.3.2352_21.peg or 1002364.3.2543_21.peg or 1002364.3.2780_19.peg or 1002364.3.3629_21.peg or 1002364.3.3744_20.peg or 1002364.3.382_21.peg or 1002364.3.3907_21.peg or 1002364.3.4255_16.peg or 1002364.3.4404_21.peg or 1002364.3.634_21.peg | -
PPND: prephenate dehydrogenase | Nicotinamide adenine dinucleotide + Prephenate → 3-(4-hydroxyphenyl)pyruvate + Carbon dioxide + Nicotinamide adenine dinucleotide - reduced | cytoplasm | 1.3.1.12 | 1002364.3.780_10_23.peg | -
PPND2: PrephenateNADP+ oxidoreductase(decarboxylating) | Nicotinamide adenine dinucleotide phosphate + Prephenate → 3-(4-hydroxyphenyl)pyruvate + Carbon dioxide + Nicotinamide adenine dinucleotide phosphate - reduced | cytoplasm | 1.3.1.13 | g.23113.CDS.98 | -
TYROXDAc: Tyramine:Oxygen Oxidoreductase (Deaminating) (Flavin-Containing) (Cytosol) | Water + O2 + Tyramine → (4-hydroxyphenyl)acetaldehyde + Hydrogen peroxide + Ammonium | cytoplasm | 1.4.3.21, 1.4.3.4, 1.4.9.2, 1.4.99.4 | g.23113.CDS.4427 | -

Genes: 1002364.3.279.peg, g.23113.CDS.2738, g.23113.CDS.3296, g.23113.CDS.918, g.23113.CDS.2842, g.23113.CDS.3937, g.23113.CDS.3374, g.23113.CDS.3121, g.23113.CDS.3444, g.23113.CDS.3625, g.23113.CDS.3004, g.23113.CDS.3156, 1002364.3.780_10_23.peg, g.23113.CDS.3224, g.23113.CDS.98, g.23113.CDS.4427, 1002364.3.2103_21.peg, 1002364.3.2352_21.peg, 1002364.3.2543_21.peg, 1002364.3.2780_19.peg, 1002364.3.3629_21.peg, 1002364.3.3744_20.peg, 1002364.3.382_21.peg, 1002364.3.3907_21.peg, 1002364.3.4255_16.peg, 1002364.3.4404_21.peg, 1002364.3.634_21.peg